KBase model GCF_001021045.1: Fatty Acid Degradation
Organism: Corynebacterium testudinoris
4 reactions and 7 genes.
The model file names no subsystems; reactions are grouped by the subsystem or pathway that their identifiers have in BiGG, VMH, KEGG or MetaCyc, so a group may be only a fragment of its pathway.

1. Acetyl-CoA:acetyl-CoA C-acetyltransferase (rxn00178_c0), EC 2.3.1.9
   2 Acetyl-CoA <=> CoA + Acetoacetyl-CoA  (cytosol)
   Genes: (CTEST_RS09895 and CTEST_RS12690 and CTEST_RS00255) or (CTEST_RS12690 and CTEST_RS11645 and CTEST_RS09895)

2. (S)-3-Hydroxybutanoyl-CoA hydro-lyase (rxn02167_c0), EC 4.2.1.-, 4.2.1.17, 4.2.1.55
   (S)-3-Hydroxybutyryl-CoA <=> H2O + Crotonyl-CoA  (cytosol)
   Genes: CTEST_RS12695 and CTEST_RS12685 and CTEST_RS07085

3. Fatty acid oxidation (double bond on odd num. carbon), peroxisomal (rxn09471_c0)
   6 NADH + 7 Acetyl-CoA + 5 H2O2 + 7 H+ => 6 H2O + 6 NAD + 5 O2 + 6 CoA + Tetradecenoyl-CoA  (cytosol)

4. Fatty acid oxidation (double bond on odd num. carbon), peroxisomal (rxn09467_c0)
   8 NADH + 9 Acetyl-CoA + 7 H2O2 + 9 H+ => 8 H2O + 8 NAD + 7 O2 + 8 CoA + Octadecenoyl-CoA  (cytosol)